A KEGG organism pathway
Organism: Pseudomonas sp. DY-1 (Prokaryotes > Bacteria > other Gammaproteobacteria > Pseudomonas)
Projected from a reference pathway through KEGG orthologs, so not all of it need apply to this organism.
Only part of this genome's gene assignments is listed here.

Reactions
  UDP-3-O-(3-hydroxytetradecanoyl)-N-acetylglucosamine => UDP-3-O-(3-hydroxytetradecanoyl)-D-glucosamine. UDP-3-O-(3-hydroxytetradecanoyl)-N-acetylglucosamine + H2O <=> UDP-3-O-(3-hydroxytetradecanoyl)-D-glucosamine + Acetate (R04587, EC 3.5.1.108). Catalysed by UDP-3-O-[3-hydroxymyristoyl] N-acetylglucosamine deacetylase: D6Z43_14410.

The pathway described above: Lipopolysaccharide biosynthesis - Pseudomonas sp. DY-1
KEGG pathway psdy00540
Class: Metabolism > Glycan biosynthesis and metabolism

Lipopolysaccharide (LPS) is the major component of the outer membrane of Gram-negative bacteria consisting of three domains: a hydrophobic anchor called lipid A, a non-repeating core oligosaccharide (OS) and a repetitive glycan polymer called O-antigen or O-polysaccharide (O-PS). The enzymes for the biosynthesis of lipid A are well conserved among Gram-negative bacterial species. The core OS connecting lipid A with O-antigen is divided into inner and outer parts. Five core types, K-12 and R1-R4, are identified in Escherichia coli, with the common inner part composed of Kdo (ketodeoxyoctulosonic acid) and Hep (heptose) residues and the outer part made of various sugar residues. O-antigen is the most variable part used for serotyping of pathogenic Escherichia coli, where about 170 types are known. All three domains are involved in toxicity, pathogenicity, antimicrobial resistance and other activities.
